One subsystem of KBase model GCF_000972245.3, a genome-scale metabolic model of Priestia filamentosa: 21 reactions and 37 genes.
The model file names no subsystems; reactions are grouped by the subsystem or pathway that their identifiers have in BiGG, VMH, KEGG or MetaCyc, so a group may be only a fragment of its pathway.

1. D-gluconate hydro-lyase (2-dehydro-3-deoxy-D-gluconate-forming), EC 4.2.1.140, 4.2.1.39
   GLCN => H2O + 2-keto-3-deoxygluconate  (cytosol)
   Genes: BEH_RS11060

2. ATP:2-dehydro-3-deoxy-D-gluconate 6-phosphotransferase, EC 2.7.1.178, 2.7.1.45
   ATP + 2-keto-3-deoxygluconate <=> ADP + H+ + 2-Keto-3-deoxy-6-phosphogluconate  (cytosol)
   Genes: BEH_RS08920 and BEH_RS11050 and BEH_RS01155

3. 2-dehydro-3-deoxy-D-gluconate-6-phosphate D-glyceraldehyde-3-phosphate-lyase, EC 4.1.2.-, 4.1.2.14
   2-Keto-3-deoxy-6-phosphogluconate <=> Pyruvate + Glyceraldehyde3-phosphate  (cytosol)
   Genes: BEH_RS08915 and BEH_RS05730 and BEH_RS11055

4. sedoheptulose-7-phosphate:D-glyceraldehyde-3-phosphate glyceronetransferase, EC 2.2.1.2
   Glyceraldehyde3-phosphate + Sedoheptulose7-phosphate <=> D-fructose-6-phosphate + D-Erythrose4-phosphate  (cytosol)
   Genes: BEH_RS13540 and BEH_RS23495

5. 2-deoxy-D-ribose-5-phosphate acetaldehyde-lyase (D-glyceraldehyde-3-phosphate-forming), EC 4.1.2.4
   deoxyribose-5-phosphate <=> Acetaldehyde + Glyceraldehyde3-phosphate  (cytosol)
   Genes: BEH_RS20075

6. Sedoheptulose-7-phosphate:D-glyceraldehyde-3-phosphate glycolaldehyde transferase, EC 2.2.1.1
   Glyceraldehyde3-phosphate + Sedoheptulose7-phosphate <=> ribose-5-phosphate + D-Xylulose5-phosphate  (cytosol)
   Genes: BEH_RS17130 or BEH_RS15270 or BEH_RS15275

7. D-ribose-5-phosphate aldose-ketose-isomerase, EC 5.3.1.6
   ribose-5-phosphate <=> D-Ribulose5-phosphate  (cytosol)
   Genes: BEH_RS04415 or (BEH_RS01755 and BEH_RS15240)

8. D-Ribulose-5-phosphate 3-epimerase, EC 5.1.3.1
   D-Ribulose5-phosphate <=> D-Xylulose5-phosphate  (cytosol)
   Genes: BEH_RS18385 and BEH_RS14950 and BEH_RS25540

9. D-arabino-hex-3-ulose-6-phosphate formaldehyde-lyase (D-ribulose-5-phosphate-forming), EC 4.1.2.43
   Formaldehyde + D-Ribulose5-phosphate <=> D-arabino-6-Phospho-hex-3-ulose  (cytosol)
   Genes: BEH_RS06025

10. ATP:D-ribose 5-phosphotransferase, EC 2.7.1.15
   ATP + D-Ribose <=> ADP + H+ + ribose-5-phosphate  (cytosol)
   Genes: BEH_RS09800 and BEH_RS14515 and BEH_RS25545 and BEH_RS01710

11. ATP:D-ribose-5-phosphate diphosphotransferase, EC 2.7.6.1
   ATP + ribose-5-phosphate <=> AMP + H+ + PRPP  (cytosol)
   Genes: BEH_RS00370

12. D-Ribose 1,5-phosphomutase, EC 5.4.2.2, 5.4.2.7
   Ribose 1-phosphate <=> ribose-5-phosphate  (cytosol)
   Genes: BEH_RS19190

13. beta-D-Glucose:NAD+ 1-oxoreductase, EC 1.1.1.118, 1.1.1.47
   NAD + beta-D-Glucose <=> NADH + H+ + Gluconolactone  (cytosol)
   Genes: BEH_RS02025 and BEH_RS05115

14. beta-D-Glucose:NADP+ 1-oxoreductase, EC 1.1.1.119, 1.1.1.47
   NADP + beta-D-Glucose <=> NADPH + H+ + Gluconolactone  (cytosol)
   Genes: BEH_RS02025 and BEH_RS05115

15. 2-Deoxy-D-ribose 1-phosphate 1,5-phosphomutase, EC 5.4.2.7
   deoxyribose-1-phosphate <=> deoxyribose-5-phosphate  (cytosol)
   Genes: BEH_RS19190

16. Deoxyribokinase, EC 2.7.1.15
   ADP + H+ + deoxyribose-5-phosphate <=> ATP + Thyminose  (cytosol)
   Genes: BEH_RS09800 and BEH_RS14515 and BEH_RS25545 and BEH_RS01710

17. D-Gluconate:(acceptor) 2-oxidoreductase, EC 1.1.99.3
   FAD + H+ + GLCN <=> 2-Dehydro-D-gluconate + FADH2  (cytosol)
   Genes: BEH_RS11975 or BEH_RS11970

18. ATP:D-Gluconate 6-phosphotransferase, EC 2.7.1.12
   ATP + GLCN <=> ADP + H+ + 6-Phospho-D-gluconate  (cytosol)
   Genes: BEH_RS23775

19. 6-Phospho-D-gluconate:NADP+ 2-oxidoreductase (decarboxylating), EC 1.1.1.351, 1.1.1.44
   NADP + 6-Phospho-D-gluconate => NADPH + CO2 + D-Ribulose5-phosphate  (cytosol)
   Genes: BEH_RS13545 and BEH_RS23780 and BEH_RS23695

20. beta-D-Glucose-6-phosphate:NADP+ 1-oxoreductase, EC 1.1.1.49
   NADP + beta-D-Glucose 6-phosphate <=> NADPH + H+ + 6-phospho-D-glucono-1-5-lactone  (cytosol)
   Genes: BEH_RS23685 and BEH_RS13550

21. 6-Phospho-D-glucono-1,5-lactone lactonohydrolase, EC 3.1.1.31
   H2O + 6-phospho-D-glucono-1-5-lactone => H+ + 6-Phospho-D-gluconate  (cytosol)
   Genes: BEH_RS16605

Genes: BEH_RS11060, BEH_RS02025, BEH_RS05115, BEH_RS08915, BEH_RS05730, BEH_RS11055, BEH_RS04415, BEH_RS01755, BEH_RS15240, BEH_RS09800, BEH_RS14515, BEH_RS25545, BEH_RS01710, BEH_RS08920, BEH_RS11050, BEH_RS01155, BEH_RS18385, BEH_RS14950, BEH_RS25540, BEH_RS06025, BEH_RS16605, BEH_RS13540, BEH_RS23495, BEH_RS19190, BEH_RS20075, BEH_RS00370, BEH_RS13545, BEH_RS23780, BEH_RS23695, BEH_RS11975, BEH_RS11970, BEH_RS17130, BEH_RS15270, BEH_RS15275, BEH_RS23775, BEH_RS23685, BEH_RS13550

Subsystem: Pentose phosphate pathway